Bacterial secretion system - Pseudonocardia sp. HH130629-09
KEGG pathway pseh03070
Organism: Pseudonocardia sp. HH130629-09 (Prokaryotes > Bacteria > Actinomycetota > Pseudonocardia)
Projected from a reference pathway through KEGG orthologs, so not all of it need apply to this organism.
Class: Environmental Information Processing > Membrane transport

## Genes
- XF36_11665: preprotein translocase subunit SecD [K03072]
- XF36_11660: preprotein translocase subunit SecF [K03074]
- XF36_00950: preprotein translocase subunit SecE [K03073]
- XF36_11220: preprotein translocase subunit SecG [K03075]
- XF36_01275: preprotein translocase subunit SecY [K03076]
- XF36_11670: hypothetical protein [K03210]
- XF36_25465: preprotein translocase subunit YidC [K03217]
- XF36_07090: cell division protein FtsY [K03110]
- XF36_07115: signal recognition particle [K03106; EC 3.6.5.4]
- XF36_10525: preprotein translocase subunit TatA [K03116]
- XF36_20235: preprotein translocase subunit TatB [K03117]
- XF36_24105: hypothetical protein [K03205; EC 7.4.2.8]
- XF36_06105: hypothetical protein [K03205; EC 7.4.2.8]
- XF36_04360: hypothetical protein [K03205; EC 7.4.2.8]
